Pathway: Teichoic acid biosynthesis - Azospirillum sp. TSH58
KEGG pathway azt00552
Organism: Azospirillum sp. TSH58 (Prokaryotes > Bacteria > Alphaproteobacteria > Azospirillum)
The steps and any description are KEGG's general ones. This genome's genes are matched to them by orthology.
Only part of this genome's gene assignments is listed here.
Class: Metabolism > Glycan biosynthesis and metabolism

[Reactions]
* di-trans,poly-cis-Undecaprenyl diphosphate => di-trans,poly-cis-Undecaprenyl phosphate. di-trans,poly-cis-Undecaprenyl diphosphate + H2O <=> di-trans,poly-cis-Undecaprenyl phosphate + Orthophosphate (R05627, EC 3.6.1.27). Catalysed by undecaprenyl-diphosphatase: TSH58p_25835; undecaprenyl-diphosphatase: TSH58p_26060.
* N-Acetyl-alpha-D-glucosaminyl-diphospho-ditrans,octacis-undecaprenol + UDP-N-acetyl-D-mannosamine => N-Acetyl-beta-D-mannosaminyl-(1->4)-N-acetyl-alpha-D-glucosaminyl-diphospho-ditrans,octacis-undecaprenol. UDP-N-acetyl-D-mannosamine + N-Acetyl-alpha-D-glucosaminyl-diphospho-ditrans,octacis-undecaprenol <=> N-Acetyl-beta-D-mannosaminyl-(1->4)-N-acetyl-alpha-D-glucosaminyl-diphospho-ditrans,octacis-undecaprenol + UDP (R06129, EC 2.4.1.187). Catalysed by N-acetylglucosaminyldiphosphoundecaprenol N-acetyl-beta-D-mannosaminyltransferase: TSH58p_02845, TSH58p_32240.
